Pathway: Microbial metabolism in diverse environments - Fulvivirga maritima (part 1 of 2)
KEGG pathway fmm01120
Organism: Fulvivirga maritima (Prokaryotes > Bacteria > Bacteroidota > Fulvivirga)
The steps and any description are KEGG's general ones. This genome's genes are matched to them by orthology.
Class: Pathway map

Pentose phosphate pathway (Pentose phosphate cycle) (module M00004, complete in this genome):
1. beta-D-Glucose 6-phosphate <=> D-Glucono-1,5-lactone 6-phosphate. beta-D-Glucose 6-phosphate + NADP+ <=> D-Glucono-1,5-lactone 6-phosphate + NADPH + H+ (R02736, EC 1.1.1.363, 1.1.1.49). Catalysed by glucose-6-phosphate 1-dehydrogenase: zwf (LVD15_26620). Alternatively: beta-D-Glucose 6-phosphate + NAD+ <=> D-Glucono-1,5-lactone 6-phosphate + NADH + H+ (R10907, EC 1.1.1.363). Catalysed by glucose-6-phosphate 1-dehydrogenase: zwf.
2. D-Glucono-1,5-lactone 6-phosphate <=> 6-Phospho-D-gluconate. D-Glucono-1,5-lactone 6-phosphate + H2O <=> 6-Phospho-D-gluconate (R02035, EC 3.1.1.31). Catalysed by 6-phosphogluconolactonase: pgl (LVD15_26615); 6-phosphogluconolactonase: LVD15_23440.
3. 6-Phospho-D-gluconate <=> D-Ribulose 5-phosphate. 6-Phospho-D-gluconate + NADP+ <=> D-Ribulose 5-phosphate + CO2 + NADPH + H+ (R01528, EC 1.1.1.44). Catalysed by 6-phosphogluconate dehydrogenase: gndA (LVD15_26625). Alternatively: 6-Phospho-D-gluconate + NAD+ <=> D-Ribulose 5-phosphate + CO2 + NADH + H+ (R10221, EC 1.1.1.343). Catalysed by 6-phosphogluconate dehydrogenase: gndA.
4. D-Ribulose 5-phosphate <=> D-Xylulose 5-phosphate (R01529, EC 5.1.3.1). Catalysed by ribulose-phosphate 3-epimerase: rpe (LVD15_21865).
5. From the product of step 3: D-Ribulose 5-phosphate <=> D-Ribose 5-phosphate. D-Ribose 5-phosphate <=> D-Ribulose 5-phosphate (R01056, EC 5.3.1.6). Catalysed by ribose 5-phosphate isomerase B: rpiB (LVD15_05510), LVD15_26630.
6. D-Ribose 5-phosphate + D-Xylulose 5-phosphate <=> Sedoheptulose 7-phosphate + D-Glyceraldehyde 3-phosphate. Sedoheptulose 7-phosphate + D-Glyceraldehyde 3-phosphate <=> D-Ribose 5-phosphate + D-Xylulose 5-phosphate (R01641, EC 2.2.1.1). Catalysed by transketolase: LVD15_16040.
7. Sedoheptulose 7-phosphate + D-Glyceraldehyde 3-phosphate <=> D-Erythrose 4-phosphate + D-Fructose 6-phosphate (R08575, EC 2.2.1.2). Catalysed by transaldolase: fsa (LVD15_25880).
8. D-Erythrose 4-phosphate + D-Xylulose 5-phosphate <=> D-Fructose 6-phosphate + D-Glyceraldehyde 3-phosphate. D-Fructose 6-phosphate + D-Glyceraldehyde 3-phosphate <=> D-Erythrose 4-phosphate + D-Xylulose 5-phosphate (R01067, EC 2.2.1.1). Catalysed by transketolase: LVD15_16040.
9. D-Fructose 6-phosphate <=> alpha-D-Glucose 6-phosphate. alpha-D-Glucose 6-phosphate <=> D-Fructose 6-phosphate (R13199, EC 5.3.1.9). Catalysed by glucose-6-phosphate isomerase: pgi (LVD15_19805).
10. alpha-D-Glucose 6-phosphate <=> beta-D-Glucose 6-phosphate (R02739, EC 5.3.1.9). Catalysed by glucose-6-phosphate isomerase: pgi.

Galacturonate degradation, bacteria, galacturonate => pyruvate + glyceraldehyde-3P (module M00631, complete in this genome):
1. D-Galacturonate <=> D-Tagaturonate (R01983, EC 5.3.1.12). Catalysed by glucuronate isomerase: uxaC (LVD15_01695).
2. D-Tagaturonate <=> D-Altronate. D-Altronate + NAD+ <=> D-Tagaturonate + NADH + H+ (R02555, EC 1.1.1.58). Catalysed by tagaturonate reductase: LVD15_01690.
3. D-Altronate <=> 2-Dehydro-3-deoxy-D-gluconate. D-Altronate <=> 2-Dehydro-3-deoxy-D-gluconate + H2O (R01540, EC 4.2.1.7). Catalysed by altronate hydrolase: LVD15_01515.
4. 2-Dehydro-3-deoxy-D-gluconate <=> 2-Dehydro-3-deoxy-6-phospho-D-gluconate. ATP + 2-Dehydro-3-deoxy-D-gluconate <=> ADP + 2-Dehydro-3-deoxy-6-phospho-D-gluconate (R01541, EC 2.7.1.45). Catalysed by 2-dehydro-3-deoxygluconokinase: LVD15_01700.
5. 2-Dehydro-3-deoxy-6-phospho-D-gluconate <=> Pyruvate + D-Glyceraldehyde 3-phosphate. 2-Dehydro-3-deoxy-6-phospho-D-gluconate <=> D-Glyceraldehyde 3-phosphate + Pyruvate (R05605, EC 4.1.2.14). Catalysed by 2-dehydro-3-deoxyphosphogluconate aldolase / (4S)-4-hydroxy-2-oxoglutarate aldolase: LVD15_01705.

Formaldehyde assimilation, ribulose monophosphate pathway (module M00345, complete in this genome):
1. D-Ribulose 5-phosphate + Formaldehyde <=> D-arabino-Hex-3-ulose 6-phosphate (R05338, EC 4.1.2.43). Catalysed by 3-hexulose-6-phosphate synthase: LVD15_04435.
2. D-arabino-Hex-3-ulose 6-phosphate <=> D-Fructose 6-phosphate (R05339, EC 5.3.1.27). Catalysed by 6-phospho-3-hexuloisomerase: hxlB (LVD15_04430).
3. D-Fructose 6-phosphate <=> D-Fructose 1,6-bisphosphate. ATP + D-Fructose 6-phosphate <=> ADP + D-Fructose 1,6-bisphosphate (R00756, EC 2.7.1.11). Catalysed by 6-phosphofructokinase 1: pfkA (LVD15_20570); ATP-dependent phosphofructokinase / diphosphate-dependent phosphofructokinase: LVD15_07430.
4. D-Fructose 1,6-bisphosphate <=> D-Glyceraldehyde 3-phosphate. D-Fructose 1,6-bisphosphate <=> Glycerone phosphate + D-Glyceraldehyde 3-phosphate (R01068, EC 4.1.2.13). Catalysed by fructose-bisphosphate aldolase, class II: fbaA (LVD15_05770).

CAM (Crassulacean acid metabolism), dark (module M00168, complete in this genome):
1. Phosphoenolpyruvate + CO2 <=> Oxaloacetate. Orthophosphate + Oxaloacetate <=> H2O + Phosphoenolpyruvate + CO2 (R00345, EC 4.1.1.31). Catalysed by phosphoenolpyruvate carboxylase: LVD15_03455.
2. Oxaloacetate <=> (S)-Malate. (S)-Malate + NAD+ <=> Oxaloacetate + NADH + H+ (R00342, EC 1.1.1.37). Catalysed by malate dehydrogenase: mdh (LVD15_03100).

Reductive pentose phosphate cycle (Calvin cycle) (module M00165, partly present):
1. CO2 + D-Ribulose 1,5-bisphosphate <=> 3-Phospho-D-glycerate. Reaction R00024. No gene is listed for this step.
2. 3-Phospho-D-glycerate <=> 3-Phospho-D-glyceroyl phosphate. ATP + 3-Phospho-D-glycerate <=> ADP + 3-Phospho-D-glyceroyl phosphate (R01512, EC 2.7.2.3). Catalysed by phosphoglycerate kinase: LVD15_00760.
3. 3-Phospho-D-glyceroyl phosphate <=> D-Glyceraldehyde 3-phosphate. D-Glyceraldehyde 3-phosphate + Orthophosphate + NAD+ <=> 3-Phospho-D-glyceroyl phosphate + NADH + H+ (R01061, EC 1.2.1.12). Catalysed by glyceraldehyde 3-phosphate dehydrogenase (phosphorylating): gap (LVD15_15055).
4. D-Glyceraldehyde 3-phosphate <=> Glycerone phosphate (R01015, EC 5.3.1.1). Catalysed by triosephosphate isomerase (TIM): tpiA (LVD15_08455).
5. D-Glyceraldehyde 3-phosphate + Glycerone phosphate <=> D-Fructose 1,6-bisphosphate. Reaction R01068 (fbaA), as in step 4 of module M00345.
6. D-Fructose 1,6-bisphosphate <=> D-Fructose 6-phosphate. D-Fructose 1,6-bisphosphate + H2O <=> D-Fructose 6-phosphate + Orthophosphate (R00762, EC 3.1.3.11). Catalysed by fructose-1,6-bisphosphatase I: fbp (LVD15_13085).
7. D-Fructose 6-phosphate + D-Glyceraldehyde 3-phosphate <=> D-Erythrose 4-phosphate + D-Xylulose 5-phosphate. Reaction R01067 (LVD15_16040), as in step 8 of module M00004.
8. D-Erythrose 4-phosphate + Glycerone phosphate <=> Sedoheptulose 1,7-bisphosphate. Sedoheptulose 1,7-bisphosphate <=> Glycerone phosphate + D-Erythrose 4-phosphate (R01829, EC 4.1.2.13). Catalysed by fructose-bisphosphate aldolase, class II: fbaA.
9. From the product of step 7: D-Erythrose 4-phosphate + D-Fructose 6-phosphate <=> Sedoheptulose 7-phosphate + D-Glyceraldehyde 3-phosphate. Reaction R08575 (fsa), as in step 7 of module M00004.
10. From the product of step 8: Sedoheptulose 1,7-bisphosphate <=> Sedoheptulose 7-phosphate. Reaction R01845. No gene is listed for this step.
11. Sedoheptulose 7-phosphate + D-Glyceraldehyde 3-phosphate <=> D-Ribose 5-phosphate + D-Xylulose 5-phosphate. Reaction R01641 (LVD15_16040), as in step 6 of module M00004.
12. D-Ribose 5-phosphate <=> D-Ribulose 5-phosphate. Reaction R01056 (rpiB, LVD15_26630), as in step 5 of module M00004.
13. From the product of step 11: D-Xylulose 5-phosphate <=> D-Ribulose 5-phosphate. Reaction R01529 (rpe), as in step 4 of module M00004.
14. D-Ribulose 5-phosphate <=> D-Ribulose 1,5-bisphosphate. Reaction R01523. No gene is listed for this step.

Reductive citrate cycle (Arnon-Buchanan cycle) (module M00173, partly present):
1. Acetyl-CoA <=> Pyruvate. Reaction R01196 or R10866. No gene is listed for this step.
2. Pyruvate <=> Phosphoenolpyruvate. Reaction R00199 or R00206. No gene is listed for this step.
3. Phosphoenolpyruvate <=> Oxaloacetate. Reaction R00345 (LVD15_03455), as in step 1 of module M00168.
4. Oxaloacetate <=> (S)-Malate. Reaction R00342 (mdh), as in step 2 of module M00168.
5. (S)-Malate <=> Fumarate. (S)-Malate <=> Fumarate + H2O (R01082, EC 4.2.1.2). Catalysed by fumarate hydratase, class II: fumC (LVD15_08495).
6. Fumarate <=> Succinate. Quinone + Succinate <=> Hydroquinone + Fumarate (R02164, EC 1.3.5.1). Catalysed by succinate dehydrogenase flavoprotein subunit: LVD15_00540.
7. Succinate <=> Succinyl-CoA. ATP + Succinate + CoA <=> ADP + Orthophosphate + Succinyl-CoA (R00405, EC 6.2.1.5). Catalysed by succinyl-CoA synthetase alpha subunit: sucD (LVD15_02295); succinyl-CoA synthetase beta subunit: sucC (LVD15_16290).
8. Succinyl-CoA <=> 2-Oxoglutarate. Reaction R01197. No gene is listed for this step.
9. 2-Oxoglutarate <=> Isocitrate. Isocitrate + NADP+ <=> 2-Oxoglutarate + CO2 + NADPH + H+ (R00267, EC 1.1.1.42). Catalysed by isocitrate dehydrogenase: LVD15_04960.
10. Isocitrate <=> cis-Aconitate. Isocitrate <=> cis-Aconitate + H2O (R01900, EC 4.2.1.3). Catalysed by aconitate hydratase: LVD15_17115, LVD15_25305.
11. cis-Aconitate <=> Citrate. Citrate <=> cis-Aconitate + H2O (R01325, EC 4.2.1.3). Catalysed by aconitate hydratase: LVD15_17115, LVD15_25305.
12. Citrate <=> (3S)-Citryl-CoA. Reaction R01322. No gene is listed for this step.
13. (3S)-Citryl-CoA <=> Oxaloacetate + Acetyl-CoA. Reaction R00354. No gene is listed for this step.

Phenylacetate degradation, phenylaxetate => acetyl-CoA/succinyl-CoA (module M00878, partly present):
1. Phenylacetic acid <=> Phenylacetyl-CoA. ATP + Phenylacetic acid + CoA <=> AMP + Diphosphate + Phenylacetyl-CoA (R02539, EC 6.2.1.30). Catalysed by phenylacetate-CoA ligase: LVD15_10690.
2. Phenylacetyl-CoA <=> 2-(1,2-Epoxy-1,2-dihydrophenyl)acetyl-CoA. Phenylacetyl-CoA + Oxygen + NADPH + H+ <=> 2-(1,2-Epoxy-1,2-dihydrophenyl)acetyl-CoA + H2O + NADP+ (R09838, EC 1.14.13.149). Catalysed by ring-1,2-phenylacetyl-CoA epoxidase subunit PaaA: paaA (LVD15_14625); ring-1,2-phenylacetyl-CoA epoxidase subunit PaaB: LVD15_14620; ring-1,2-phenylacetyl-CoA epoxidase subunit PaaC: paaC (LVD15_14615); ring-1,2-phenylacetyl-CoA epoxidase subunit PaaD: paaJ (LVD15_14610); ring-1,2-phenylacetyl-CoA epoxidase subunit PaaE: LVD15_14410.
3. 2-(1,2-Epoxy-1,2-dihydrophenyl)acetyl-CoA <=> 2-Oxepin-2(3H)-ylideneacetyl-CoA (R09837, EC 5.3.3.18). Catalysed by 2-(1,2-epoxy-1,2-dihydrophenyl)acetyl-CoA isomerase: LVD15_11165.
4. 2-Oxepin-2(3H)-ylideneacetyl-CoA <=> 3-Oxo-5,6-dehydrosuberyl-CoA semialdehyde. Reaction R09836. No gene is listed for this step.
5. 3-Oxo-5,6-dehydrosuberyl-CoA semialdehyde <=> 3-Oxo-5,6-dehydrosuberyl-CoA. Reaction R09820. No gene is listed for this step.
6. 3-Oxo-5,6-dehydrosuberyl-CoA <=> 5-Carboxy-2-pentenoyl-CoA. 3-Oxo-5,6-dehydrosuberyl-CoA + CoA <=> 5-Carboxy-2-pentenoyl-CoA + Acetyl-CoA (R09839, EC 2.3.1.223). Catalysed by 2-(1,2-epoxy-1,2-dihydrophenyl)acetyl-CoA isomerase: LVD15_11165.
7. 5-Carboxy-2-pentenoyl-CoA <=> (3S)-3-Hydroxyadipyl-CoA. 5-Carboxy-2-pentenoyl-CoA + H2O <=> (3S)-3-Hydroxyadipyl-CoA (R06942, EC 4.2.1.17). Catalysed by enoyl-CoA hydratase: LVD15_13070.
8. (3S)-3-Hydroxyadipyl-CoA <=> 3-Oxoadipyl-CoA. (3S)-3-Hydroxyadipyl-CoA + NAD+ <=> 3-Oxoadipyl-CoA + NADH + H+ (R06941, EC 1.1.1.157). Catalysed by 3-hydroxybutyryl-CoA dehydrogenase: LVD15_05330, LVD15_05815, LVD15_19930.
9. 3-Oxoadipyl-CoA <=> Succinyl-CoA. Succinyl-CoA + Acetyl-CoA <=> CoA + 3-Oxoadipyl-CoA (R00829, EC 2.3.1.16). Catalysed by acetyl-CoA acyltransferase: LVD15_06720, LVD15_17050.

Assimilatory sulfate reduction, sulfate => H2S (module M00176, partly present):
1. Sulfate <=> Adenylyl sulfate. ATP + Sulfate <=> Diphosphate + Adenylyl sulfate (R00529, EC 2.7.7.4). Catalysed by sulfate adenylyltransferase subunit 1: cysN (LVD15_05825); sulfate adenylyltransferase subunit 2: cysD (LVD15_05830).
2. Adenylyl sulfate <=> 3'-Phosphoadenylyl sulfate. ATP + Adenylyl sulfate <=> ADP + 3'-Phosphoadenylyl sulfate (R00509, EC 2.7.1.25). Catalysed by adenylylsulfate kinase: cysC (LVD15_05835).
3. 3'-Phosphoadenylyl sulfate <=> Sulfite. Thioredoxin + 3'-Phosphoadenylyl sulfate <=> Thioredoxin disulfide + Sulfite + Adenosine 3',5'-bisphosphate (R02021, EC 1.8.4.8). Catalysed by phosphoadenosine phosphosulfate reductase: LVD15_12240, LVD15_25290.
4. Sulfite <=> Hydrogen sulfide. Hydrogen sulfide + 3 NADP+ + 3 H2O <=> Sulfite + 3 NADPH + 3 H+ (R00858, EC 1.8.1.2). Catalysed by sulfite reductase (NADPH) flavoprotein alpha-component: LVD15_24290.

Coenzyme M biosynthesis (module M00358, partly present):
1. Phosphoenolpyruvate <=> (2R)-O-Phospho-3-sulfolactate. (2R)-O-Phospho-3-sulfolactate <=> Sulfite + Phosphoenolpyruvate (R07476, EC 4.4.1.19). Catalysed by phosphosulfolactate synthase: LVD15_02445.
2. (2R)-O-Phospho-3-sulfolactate <=> (2R)-3-Sulfolactate. (2R)-O-Phospho-3-sulfolactate + H2O <=> (2R)-3-Sulfolactate + Orthophosphate (R05789, EC 3.1.3.71). Catalysed by 2-phosphosulfolactate phosphatase: LVD15_12845.
3. (2R)-3-Sulfolactate <=> 3-Sulfopyruvate. (2R)-3-Sulfolactate + NAD+ <=> 3-Sulfopyruvate + NADH + H+ (R07136, EC 1.1.1.337, 1.1.1.37). Catalysed by malate dehydrogenase: mdh; L-2-hydroxycarboxylate dehydrogenase (NAD+): LVD15_12685.
4. 3-Sulfopyruvate <=> Sulfoacetaldehyde. Reaction R05774. No gene is listed for this step.
5. Sulfoacetaldehyde <=> Coenzyme M. Reaction R09153. No gene is listed for this step.

Further reactions:
Acetyl-CoA <=> Malonyl-CoA. ATP + Acetyl-CoA + HCO3- <=> ADP + Orthophosphate + Malonyl-CoA (R00742, EC 6.4.1.2). Catalysed by acetyl-CoA carboxylase, biotin carboxylase subunit: accC (LVD15_13405), accC (LVD15_18640); acetyl-CoA carboxylase carboxyl transferase subunit alpha: LVD15_21480; acetyl-CoA carboxylase carboxyl transferase subunit beta: accD (LVD15_05765); acetyl-CoA carboxylase biotin carboxyl carrier protein: accB (LVD15_13410).
3-Hydroxypropionyl-CoA <=> Propenoyl-CoA. 3-Hydroxypropionyl-CoA <=> Propenoyl-CoA + H2O (R03045, EC 4.2.1.17). Catalysed by enoyl-CoA hydratase: LVD15_13070.
Propanoyl-CoA <=> (S)-Methylmalonyl-CoA. ATP + Propanoyl-CoA + HCO3- <=> ADP + Orthophosphate + (S)-Methylmalonyl-CoA (R01859, EC 6.4.1.3). Catalysed by propionyl-CoA carboxylase beta subunit: LVD15_12695.
(S)-Methylmalonyl-CoA <=> (R)-Methylmalonyl-CoA. (R)-Methylmalonyl-CoA <=> (S)-Methylmalonyl-CoA (R02765, EC 5.1.99.1). Catalysed by methylmalonyl-CoA/ethylmalonyl-CoA epimerase: mce (LVD15_01340).
(R)-Methylmalonyl-CoA <=> Succinyl-CoA (R00833, EC 5.4.99.2). Catalysed by methylmalonyl-CoA mutase: scpA (LVD15_13325), LVD15_13330.
Crotonoyl-CoA <=> (S)-3-Hydroxybutanoyl-CoA. (S)-3-Hydroxybutanoyl-CoA <=> Crotonoyl-CoA + H2O (R03026, EC 4.2.1.17). Catalysed by enoyl-CoA hydratase: LVD15_13070.
(S)-3-Hydroxybutanoyl-CoA <=> Acetoacetyl-CoA. (S)-3-Hydroxybutanoyl-CoA + NAD+ <=> Acetoacetyl-CoA + NADH + H+ (R01975, EC 1.1.1.35). Catalysed by 3-hydroxyacyl-CoA dehydrogenase: LVD15_06715, LVD15_17045.
Acetoacetyl-CoA <=> Acetyl-CoA. 2 Acetyl-CoA <=> CoA + Acetoacetyl-CoA (R00238, EC 2.3.1.16, 2.3.1.9). Catalysed by acetyl-CoA C-acetyltransferase: LVD15_26510; acetyl-CoA acyltransferase: LVD15_06720, LVD15_17050.
2-Hydroxymuconate semialdehyde <=> 2-Hydroxymuconate. 2-Hydroxymuconate semialdehyde + NAD+ + H2O <=> 2-Hydroxymuconate + NADH + H+ (R02762, EC 1.2.1.85). Catalysed by aminomuconate-semialdehyde/2-hydroxymuconate-6-semialdehyde dehydrogenase: LVD15_09895.
2-Hydroxymuconate <=> gamma-Oxalocrotonate (R03966, EC 5.3.2.6). Catalysed by 4-oxalocrotonate tautomerase: LVD15_03540.
2-Hydroxy-5-methyl-cis,cis-muconic semialdehyde <=> 2-Hydroxy-5-methyl-cis,cis-muconate. 2-Hydroxy-5-methyl-cis,cis-muconic semialdehyde + NAD+ + H2O <=> 2-Hydroxy-5-methyl-cis,cis-muconate + NADH + H+ (R05353, EC 1.2.1.85). Catalysed by aminomuconate-semialdehyde/2-hydroxymuconate-6-semialdehyde dehydrogenase: LVD15_09895.
2-Hydroxy-5-methyl-cis,cis-muconate <=> 2-Oxo-5-methyl-cis-muconate (R05389, EC 5.3.2.6). Catalysed by 4-oxalocrotonate tautomerase: LVD15_03540.
(2S)-Ethylmalonyl-CoA <=> (2R)-Ethylmalonyl-CoA (R09979, EC 5.1.99.1). Catalysed by methylmalonyl-CoA/ethylmalonyl-CoA epimerase: mce.
Oxaloacetate + Acetyl-CoA <=> Citrate. Citrate + CoA <=> Acetyl-CoA + H2O + Oxaloacetate (R00351, EC 2.3.3.1). Catalysed by citrate synthase: LVD15_16750.
Isocitrate <=> Oxalosuccinate. Isocitrate + NADP+ <=> Oxalosuccinate + NADPH + H+ (R01899, EC 1.1.1.42). Catalysed by isocitrate dehydrogenase: LVD15_04960.
Oxalosuccinate <=> 2-Oxoglutarate. Oxalosuccinate <=> 2-Oxoglutarate + CO2 (R00268, EC 1.1.1.42). Catalysed by isocitrate dehydrogenase: LVD15_04960.
2-Oxoglutarate <=> L-Glutamate. L-Glutamate + NADP+ + H2O <=> 2-Oxoglutarate + Ammonia + NADPH + H+ (R00248, EC 1.4.1.13, 1.4.1.3, 1.4.1.4). Catalysed by glutamate dehydrogenase (NAD(P)+): LVD15_05980; glutamate dehydrogenase (NADP+): gdhA (LVD15_08370); glutamate synthase (NADPH) large chain: gltB (LVD15_09390); glutamate synthase (NADPH) small chain: LVD15_09385.
5-Oxopentanoate <=> Glutarate. 5-Oxopentanoate + NAD+ + H2O <=> Glutarate + NADH + H+ (R02401, EC 1.2.1.20). Catalysed by succinate-semialdehyde dehydrogenase / glutarate-semialdehyde dehydrogenase: LVD15_24420, LVD15_24715.
Glutaryl-CoA <=> Crotonoyl-CoA. Glutaryl-CoA + Electron-transferring flavoprotein <=> Crotonoyl-CoA + Reduced electron-transferring flavoprotein + CO2 (R02488, EC 1.3.8.6). Catalysed by glutaryl-CoA dehydrogenase: LVD15_23780.
L-2-Aminoadipate 6-semialdehyde <=> L-2-Aminoadipate (R13037). Catalysed by L-aminoadipate-semialdehyde dehydrogenase: LVD15_02485.
Hydroxypyruvate <=> D-Glycerate. D-Glycerate + NAD+ <=> Hydroxypyruvate + NADH + H+ (R01388, EC 1.1.1.26, 1.1.1.29). Catalysed by glyoxylate reductase: LVD15_21095; glycerate dehydrogenase: LVD15_07530.
2-Phospho-D-glycerate <=> Phosphoenolpyruvate. 2-Phospho-D-glycerate <=> Phosphoenolpyruvate + H2O (R00658, EC 4.2.1.11). Catalysed by enolase 1/2/3: eno (LVD15_10845).
4-Methylbenzyl alcohol <=> p-Tolualdehyde. 4-Methylbenzyl alcohol + NAD+ <=> p-Tolualdehyde + NADH + H+ (R05282, EC 1.1.1.90). Catalysed by aryl-alcohol dehydrogenase: LVD15_21620.
2-Methylbenzyl alcohol <=> 2-Methylbenzaldehyde. 2-Methylbenzyl alcohol + NAD+ <=> 2-Methylbenzaldehyde + NADH + H+ (R05348, EC 1.1.1.90). Catalysed by aryl-alcohol dehydrogenase: LVD15_21620.
3-Methylbenzyl alcohol <=> 3-Methylbenzaldehyde. 3-Methylbenzyl alcohol + NAD+ <=> 3-Methylbenzaldehyde + NADH + H+ (R05347, EC 1.1.1.90). Catalysed by aryl-alcohol dehydrogenase: LVD15_21620.
Acetate <=> Acetyl-CoA. ATP + Acetate + CoA <=> AMP + Diphosphate + Acetyl-CoA (R00235, EC 6.2.1.1). Catalysed by acetyl-CoA synthetase: acs (LVD15_06320).
Formate + Tetrahydrofolate <=> 10-Formyltetrahydrofolate. Tetrahydrofolate + Formate + ATP <=> ADP + Orthophosphate + 10-Formyltetrahydrofolate (R00943, EC 6.3.4.3). Catalysed by formate--tetrahydrofolate ligase: LVD15_14480.
10-Formyltetrahydrofolate <=> 5,10-Methenyltetrahydrofolate. 5,10-Methenyltetrahydrofolate + H2O <=> 10-Formyltetrahydrofolate + H+ (R01655, EC 3.5.4.9). Catalysed by methylenetetrahydrofolate dehydrogenase (NADP+) / methenyltetrahydrofolate cyclohydrolase: LVD15_01280.
5,10-Methenyltetrahydrofolate <=> 5,10-Methylenetetrahydrofolate. 5,10-Methylenetetrahydrofolate + NADP+ <=> 5,10-Methenyltetrahydrofolate + NADPH (R01220, EC 1.5.1.5). Catalysed by methylenetetrahydrofolate dehydrogenase (NADP+) / methenyltetrahydrofolate cyclohydrolase: LVD15_01280.
5,10-Methylenetetrahydrofolate <=> 5-Methyltetrahydrofolate. 5-Methyltetrahydrofolate + NAD+ <=> 5,10-Methylenetetrahydrofolate + NADH + H+ (R07168, EC 1.5.1.54). Catalysed by methylenetetrahydrofolate reductase (NADH): metF (LVD15_22530).
L-Aspartate <=> 4-Phospho-L-aspartate. ATP + L-Aspartate <=> ADP + 4-Phospho-L-aspartate (R00480, EC 2.7.2.4). Catalysed by aspartate kinase: LVD15_09720, LVD15_13080; bifunctional aspartokinase / homoserine dehydrogenase 1: thrA (LVD15_06295).
4-Phospho-L-aspartate <=> L-Aspartate 4-semialdehyde. L-Aspartate 4-semialdehyde + Orthophosphate + NADP+ <=> 4-Phospho-L-aspartate + NADPH + H+ (R02291, EC 1.2.1.11). Catalysed by aspartate-semialdehyde dehydrogenase: LVD15_07120.
